One subsystem of Escherichia coli str. K-12 substr. MG1655 (brsynth/rpExtractSink), a genome-scale metabolic model of Escherichia coli K-12: 12 reactions and 16 genes.
The model file names no subsystems; reactions are grouped by the subsystem or pathway that their identifiers have in BiGG, VMH, KEGG or MetaCyc, so a group may be only a fragment of its pathway.

reaction | equation | compartment | EC | gene rule | PMID
R27A5E88F | D-glutamate <=> L-glutamate | cytoplasm | 5.1.1.3 | MURI_ECOLI | -
R2A514FF5 | NH4(+) + ATP + L-glutamate => H(+) + L-glutamine + ADP + phosphate | cytoplasm | 6.3.1.2 | GLN1B_ECOLI or PUUA_ECOLI | -
R1D91677F | H2O + L-glutamine => NH4(+) + L-glutamate | cytoplasm | 1.4.1.13, 1.4.7.1, 3.5.1.2, 3.5.1.38, 4.3.3.6, 6.3.4.2, 6.3.5.2, 6.3.5.4, 6.3.5.5 | GLSA1_ECOLI or GLSA2_ECOLI or PABB_ECOLI | -
R18775C3C | NH4(+) + ATP + L-aspartate => H(+) + diphosphate + AMP + L-asparagine | cytoplasm | 6.3.1.1, 6.3.5.4 | ASNA_ECOLI | -
R3DEA5779 | L-asparagine + H2O => NH4(+) + L-aspartate | cytoplasm | 3.5.1.1, 3.5.1.38, 3.5.5.4 | ASPG1_ECOLI or IAAA_ECOLI | -
RA9996BE5 | H(+) + NH4(+) + 2-oxoglutarate + NADPH <=> H2O + NADP(+) + L-glutamate | cytoplasm | 1.4.1.13, 1.4.1.3, 1.4.1.4 | DHE4_ECOLI | -
R57BBA729 | 2-oxoglutarate + L-aspartate <=> oxaloacetate + L-glutamate | cytoplasm | 2.6.1.1 | AAT_ECOLI | -
R8C012C2B | H2O + ATP + L-glutamine + L-aspartate => H(+) + diphosphate + AMP + L-asparagine + L-glutamate | cytoplasm | 6.3.5.4 | ASNB_ECOLI | -
R90B66DB3 | L-aspartate => NH4(+) + fumarate | cytoplasm | 4.3.1.1 | ASPA_ECOLI | -
R83ED5B3 | H(+) + 2-oxoglutarate + L-glutamine + NADPH => NADP(+) + 2 L-glutamate | cytoplasm | 1.4.1.13 | GLTB_ECOLI and GLTD_ECOLI | -
R288ABFC2 | H2O + L-glutamine => NH4(+) + L-glutamate | periplasmic space | 1.4.1.13, 1.4.7.1, 3.5.1.2, 3.5.1.38, 4.3.3.6, 6.3.4.2, 6.3.5.2, 6.3.5.4, 6.3.5.5 | ASPG2_ECOLI | -
R396FA75E | L-asparagine + H2O => NH4(+) + L-aspartate | periplasmic space | 3.5.1.1, 3.5.1.38, 3.5.5.4 | ASPG2_ECOLI | -

Subsystem: seed:Glutamine, Glutamate, Aspartate and Asparagine Biosynthesis/Oxoglutarate to Glutamate